AGORA2 Escherichia coli O104 H4 str 11 02318: Fluorobenzoate degradation
Organism: Escherichia coli O104 H4 str 11 02318
3 reactions and 1 gene.

1. 3-fluorocyclohexadiene-cis,cis-1,2-diol-1-carboxylate:NAD+oxidoreductase (decarboxylating)
   3-Fluorocyclohexadiene-cis,cis-1,2-diol-1-carboxylate + NAD+ => 3-Fluorocatechol + CO2 + NADH  (cytosol)
   Genes: WP_000347664.1

2. 4-fluorocyclohexadiene-cis,cis-1,2-diol-1-carboxylate:NAD+oxidoreductase (decarboxylating)
   4-Fluorocyclohexadiene-cis,cis-1,2-diol-1-carboxylate + NAD+ <=> 4-Fluorocatechol + CO2 + NADH  (cytosol)
   Genes: WP_000347664.1

3. 5-Fluorocyclohexadiene-cis,cis-1,2-diol-1-carboxylate:NAD+oxidoreductase (decarboxylating)
   5-Fluorocyclohexadiene-cis,cis-1,2-diol-1-carboxylate + NAD+ <=> 4-Fluorocatechol + CO2 + NADH  (cytosol)
   Genes: WP_000347664.1